Reactions with no subsystem in an organism or community that the file does not name
Subsystem of testModel (qurit/PyCNO), a genome-scale metabolic model of an organism or community that the file does not name. It holds 125 reactions.

1. decay (mw5e7c3fd7_e127_43a8_8539_800cf80e82b4)
   Hot -> Cold  (tumor2Vas)

2. coldAlbBind (mw4c7e940d_4ed2_4ecb_9728_02caa8835b9e)
   Cold + Albumin <-> AlbCold  (tumor2Vas)

3. hotAlbBind (mw67c4691d_be74_40f0_bb27_7c7d08d50e8f)
   Hot + Albumin <-> AlbHot  (tumor2Vas)

4. albDecay (mw47dfddf5_f550_4632_9400_a496999e5410)
   AlbHot -> AlbCold  (tumor2Vas)

5. decay_1 (mw223e8f54_da37_42e8_a86e_c5ac36ec333b)
   Hot -> Cold  (tumor2Int)

6. coldAlbBind_1 (mw018d111d_0235_44fd_b7b8_7f96365719e9)
   Cold + Albumin <-> AlbCold  (tumor2Int)

7. hotAlbBind_1 (mwb10d28ae_1957_4cb1_bea7_94a0bc99b74d)
   Hot + Albumin <-> AlbHot  (tumor2Int)

8. albDecay_1 (mw6c733f87_94ab_4452_8bec_419aa108ba8a)
   AlbHot -> AlbCold  (tumor2Int)

9. decay_2 (mwae52ac1d_adf3_4607_b345_ab350ee90350)
   Hot -> Cold  (tumor2Bound)

10. decay_3 (mwc81447dc_660c_4829_bf95_57663c30e955)
   Hot -> Cold  (tumor2Intern)

11. decay_4 (mw080c2de7_d0bd_4659_84a3_60b0a8707c8e)
   Hot -> Cold  (art)

12. coldAlbBind_4 (mw1053610d_ba4f_4896_bb24_872891da93f7)
   Cold + Albumin <-> AlbCold  (art)

13. hotAlbBind_4 (mw318890a0_83d8_4cd1_80c2_2604213b3467)
   Hot + Albumin <-> AlbHot  (art)

14. albDecay_4 (mw8750dc6a_0eb1_467e_a185_fd9781e8d6a5)
   AlbHot -> AlbCold  (art)

15. decay_5 (mwaabeff6c_624d_4cdb_98d1_42b65144bbbc)
   Hot -> Cold  (vein)

16. coldAlbBind_5 (mw5894e885_7a6d_461e_8230_250f26d3be60)
   Cold + Albumin <-> AlbCold  (vein)

17. hotAlbBind_5 (mwe5c18a43_d44e_44a6_bf3d_bc589439f9d5)
   Hot + Albumin <-> AlbHot  (vein)

18. albDecay_5 (mwfe27ae0e_ec63_4a06_b2fe_f743d34227ac)
   AlbHot -> AlbCold  (vein)

19. decay_6 (mw836f44db_93ce_47ef_ab56_f39229168ddf)
   Hot -> Cold  (tumor1Vas)

20. coldAlbBind_6 (mwed2a4209_274b_48ff_9343_e3b4c82e6854)
   Cold + Albumin <-> AlbCold  (tumor1Vas)

21. hotAlbBind_6 (mw6b050039_f52c_4513_a396_6b012c5a295a)
   Hot + Albumin <-> AlbHot  (tumor1Vas)

22. albDecay_6 (mwfc2b0ac1_425d_4828_9895_41edc088d3b2)
   AlbHot -> AlbCold  (tumor1Vas)

23. decay_7 (mw556cdef9_f31c_4541_b8d5_306e3f8eac98)
   Hot -> Cold  (tumor1Int)

24. coldAlbBind_7 (mwba6ec47a_c56b_46f4_9002_c549cf4f6fbe)
   Cold + Albumin <-> AlbCold  (tumor1Int)

25. hotAlbBind_7 (mw79373b15_c883_40c5_9b8e_02d3604cdfb7)
   Hot + Albumin -> AlbHot  (tumor1Int)

26. albDecay_7 (mw74996255_b7d4_48ca_a8ff_3221fb77af61)
   AlbHot -> AlbCold  (tumor1Int)

27. decay_8 (mw722e53bc_06da_4730_a785_e03b90976db4)
   Hot -> Cold  (tumor1Bound)

28. decay_9 (mw46c9b239_77cd_4062_a1fa_9f00100429f3)
   Hot -> Cold  (tumor1Intern)

29. decay_12 (mw1b2e89bb_ef29_464a_b1e9_7cb3460790dd)
   Hot -> Cold  (kidneyVas)

30. coldAlbBind_12 (mwe33433a8_de93_464f_bfc5_ab222d43d782)
   Cold + Albumin <-> AlbCold  (kidneyVas)

31. hotAlbBind_12 (mw00d144c7_5668_4952_a2e5_2ae3f6a171d8)
   Hot + Albumin <-> AlbHot  (kidneyVas)

32. albDecay_12 (mwce3a0d43_e377_486a_9634_580f3f50ea69)
   AlbHot -> AlbCold  (kidneyVas)

33. decay_13 (mw7ad9d94b_f56e_410d_a0a5_1a86cafb72dd)
   Hot -> Cold  (kidneyInt)

34. decay_14 (mw5bbf772e_079a_437e_afc5_480fb82e47e8)
   Hot -> Cold  (kidneyBound)

35. decay_15 (mw8a878aae_50e3_4558_b0ce_54bd1bf36730)
   Hot -> Cold  (kidneyIntern)

36. decay_16 (mwe7411e75_6831_4710_a29a_7a9fc4358445)
   Hot -> Cold  (heartVas)

37. coldAlbBind_13 (mw590e4d12_f57c_411f_a244_d26866e0a368)
   Cold + Albumin <-> AlbCold  (heartVas)

38. hotAlbBind_13 (mwc44b0467_e177_491a_9850_eadfe4cf8445)
   Hot + Albumin <-> AlbHot  (heartVas)

39. albDecay_13 (mwfcf8e616_1932_43c3_aba3_d5a29fe44559)
   AlbHot -> AlbCold  (heartVas)

40. decay_17 (mwabe2aab2_7a9b_4ca9_9a12_0cac8bfe8463)
   Hot -> Cold  (heartInt)

41. decay_18 (mw2fe0367f_223e_4505_aca3_946248dd62b6)
   Hot -> Cold  (SGVas)

42. coldAlbBind_14 (mwe3a7b6b3_837d_4826_9c28_c11b2a066e83)
   Cold + Albumin <-> AlbCold  (SGVas)

43. hotAlbBind_14 (mw9abfacf7_6ade_41be_bda9_181a4cd12de2)
   Hot + Albumin <-> AlbHot  (SGVas)

44. albDecay_14 (mw8823b67d_acbc_4020_a6de_37254423e397)
   AlbHot -> AlbCold  (SGVas)

45. decay_19 (mw02386491_13b5_441f_b554_c96e890539e1)
   Hot -> Cold  (SGInt)

46. decay_20 (mw19b4f2c2_5972_425a_99dc_d26d2b57152e)
   Hot -> Cold  (SGBound)

47. decay_21 (mw2a80e2fb_0009_463e_b43f_867efe1da8d8)
   Hot -> Cold  (SGIntern)

48. decay_22 (mwcab0fade_4e47_42ba_825b_cc34b188b299)
   Hot -> Cold  (boneVas)

49. coldAlbBind_15 (mw005e2147_b554_4d10_9c8c_318d2a5fffa5)
   Cold + Albumin <-> AlbCold  (boneVas)

50. hotAlbBind_15 (mwbf652bd7_3897_45e6_926c_5b5ca16888f2)
   Hot + Albumin <-> AlbHot  (boneVas)

51. albDecay_15 (mwbf36cf83_a356_47b9_a48a_66741f5163a3)
   AlbHot -> AlbCold  (boneVas)

52. decay_23 (mw16f2f86d_139c_4ded_a0ce_3340476a420e)
   Hot -> Cold  (boneInt)

53. decay_24 (mw4378bd29_e7f6_49d0_9eab_7e0dc3da3ebd)
   Hot -> Cold  (tumorRestVas)

54. coldAlbBind_16 (mw8ec3c08a_19e9_4e17_90df_01825b99e6ad)
   Cold + Albumin <-> AlbCold  (tumorRestVas)

55. hotAlbBind_16 (mw0cf01d97_2fdf_4ada_8817_d42e6ebf782e)
   Hot + Albumin <-> AlbHot  (tumorRestVas)

56. albDecay_16 (mw8bb1633f_5274_4f9e_8d74_7d907ba13327)
   AlbHot -> AlbCold  (tumorRestVas)

57. decay_25 (mw8bbb4249_5166_49bc_81e4_7261769393a4)
   Hot -> Cold  (tumorRestInt)

58. coldAlbBind_17 (mw0ab321a0_caba_4caf_ae39_c0a9f6055582)
   Cold + Albumin <-> AlbCold  (tumorRestInt)

59. hotAlbBind_17 (mwa8b60e31_f8ca_46be_af2d_49f8dab9f3ad)
   Hot + Albumin -> AlbHot  (tumorRestInt)

60. albDecay_17 (mw15e5fe01_f1ab_44a7_a623_fd30cdda0a11)
   AlbHot -> AlbCold  (tumorRestInt)

61. decay_26 (mwe71d4c81_c70e_4cd9_ab9a_7a544c7bb6cd)
   Hot -> Cold  (tumorRestBound)

62. decay_27 (mw5ee321cb_e21a_4c0c_a316_723daad1da51)
   Hot -> Cold  (tumorRestIntern)

63. decay_28 (mw53d40842_8415_4fdf_a70d_536d01cd00f8)
   Hot -> Cold  (spleenVas)

64. coldAlbBind_20 (mwcd859dd9_725e_434a_b00d_e05c91590cbe)
   Cold + Albumin <-> AlbCold  (spleenVas)

65. hotAlbBind_20 (mw4f5e11c7_99cf_4142_ad63_86fbb6aff58c)
   Hot + Albumin <-> AlbHot  (spleenVas)

66. albDecay_20 (mw6731de01_5665_4f02_9cde_10df0ed1899a)
   AlbHot -> AlbCold  (spleenVas)

67. decay_29 (mw630ba6d3_2ddf_4a43_bcc2_fe7994bec702)
   Hot -> Cold  (spleenInt)

68. decay_30 (mw771a43b7_1a81_41d4_8acf_856ec2b6ca66)
   Hot -> Cold  (spleenBound)

69. decay_31 (mw7a51861f_3991_45c1_a847_adae2b4250b3)
   Hot -> Cold  (spleenIntern)

70. decay_32 (mw7ce33c17_cdc8_493c_a78f_3321fba3236e)
   Hot -> Cold  (liverVas)

71. coldAlbBind_21 (mw5f9cc1a1_e94b_49b9_8471_5655634d0cbf)
   Cold + Albumin <-> AlbCold  (liverVas)

72. hotAlbBind_21 (mwa8b8a8ca_f567_4dc3_8fca_2a75c5e348d2)
   Hot + Albumin <-> AlbHot  (liverVas)

73. albDecay_21 (mwb32a0ae6_0f77_4be1_9631_1c32ea47f864)
   AlbHot -> AlbCold  (liverVas)

74. decay_33 (mw5b86da47_3065_40c0_8e85_2b51ad34fe55)
   Hot -> Cold  (liverInt)

75. decay_34 (mw62cfee66_b521_4235_8750_59f7c3c8cc68)
   Hot -> Cold  (liverBound)

76. decay_35 (mw8d7f65a0_4a84_416e_bd0d_05ecb3944bd1)
   Hot -> Cold  (liverIntern)

77. decay_36 (mw73dd1f6b_4cd1_4555_a7bb_834af1869cf2)
   Hot -> Cold  (prostateVas)

78. coldAlbBind_22 (mw82d17ee1_419d_4722_af0b_4338cbfb4788)
   Cold + Albumin <-> AlbCold  (prostateVas)

79. hotAlbBind_22 (mwcdeaa1b7_bb15_47e9_8dda_9d3594c3352c)
   Hot + Albumin <-> AlbHot  (prostateVas)

80. albDecay_22 (mw013b2dc9_f86d_4ccd_839f_57f467f86e8e)
   AlbHot -> AlbCold  (prostateVas)

81. decay_37 (mwd8326517_fc6d_4fac_aca2_f8d6905099e6)
   Hot -> Cold  (prostateInt)

82. decay_38 (mwa5f85dca_8cd8_4960_b53d_c9843ddd94de)
   Hot -> Cold  (prostateBound)

83. decay_39 (mw4174c87f_304d_4644_a1b7_13a0669958ec)
   Hot -> Cold  (prostateIntern)

84. decay_40 (mw62770d61_9636_4adb_af7b_8ac8f20ceea2)
   Hot -> Cold  (GIVas)

85. coldAlbBind_23 (mw7fedf1ff_02fe_41d0_a215_6f601799dbd7)
   Cold + Albumin <-> AlbCold  (GIVas)

86. hotAlbBind_23 (mw1f2035f4_076b_47c6_8e89_5a2605ed604e)
   Hot + Albumin <-> AlbHot  (GIVas)

87. albDecay_23 (mw5fb72cbe_f1ef_42bc_8a11_dcc9a331edff)
   AlbHot -> AlbCold  (GIVas)

88. decay_41 (mwabfecba9_be90_400e_8e37_bc0eaef0a562)
   Hot -> Cold  (GIInt)

89. decay_42 (mwf96a7677_5ea3_410f_ac0b_9451817d0ea8)
   Hot -> Cold  (GIBound)

90. decay_43 (mw919c5a7a_0b6c_4ecd_8df8_24c2338d4fd9)
   Hot -> Cold  (GIIntern)

91. decay_44 (mw9beb3469_74ad_4dd3_8189_197aa20d04e8)
   Hot -> Cold  (restVas)

92. coldAlbBind_24 (mwb1d344d1_7b13_4631_9666_fd2b818bc8da)
   Cold + Albumin <-> AlbCold  (restVas)

93. hotAlbBind_24 (mw1b2f050c_cbe6_4f3c_ad21_5a093a12256b)
   Hot + Albumin <-> AlbHot  (restVas)

94. albDecay_24 (mwe259bc2c_9204_48d7_b371_8a687bae76f0)
   AlbHot -> AlbCold  (restVas)

95. decay_45 (mw76bcc3cc_b32f_4de6_84e5_1dc2e30ecd07)
   Hot -> Cold  (restInt)

96. decay_46 (mwa93f9473_34c4_4f12_91d7_520313723913)
   Hot -> Cold  (skinVas)

97. coldAlbBind_25 (mwda6342a1_c625_4736_8899_c9719a339b49)
   Cold + Albumin <-> AlbCold  (skinVas)

98. hotAlbBind_25 (mw204e2268_7350_4b25_be98_b9fe412b1d70)
   Hot + Albumin <-> AlbHot  (skinVas)

99. albDecay_25 (mw1ecb3cc3_5e12_4dee_91ab_35a93061e7e0)
   AlbHot -> AlbCold  (skinVas)

100. decay_47 (mw8951e5f4_ad6d_4564_bcaf_ad30288d61a7)
   Hot -> Cold  (skinInt)

101. decay_48 (mw9857cf2d_d864_4813_b9b7_5ba4ef105978)
   Hot -> Cold  (muscleVas)

102. coldAlbBind_26 (mwdf0e4a48_2d84_43bb_908d_0c473ba184fc)
   Cold + Albumin <-> AlbCold  (muscleVas)

103. hotAlbBind_26 (mw9d5d8dd0_887d_49c7_a3c6_01c94b26836f)
   Hot + Albumin <-> AlbHot  (muscleVas)

104. albDecay_26 (mwc9e18032_c412_4e73_a7c9_f063486945bf)
   AlbHot -> AlbCold  (muscleVas)

105. decay_49 (mw8628d432_d995_4b36_9a8f_825f21378731)
   Hot -> Cold  (muscleInt)

106. decay_50 (mwa3355588_c1ac_48c9_933e_b84c7375f8af)
   Hot -> Cold  (brainVas)

107. coldAlbBind_27 (mwee54c5fe_e84a_4cd2_9aba_2773545af598)
   Cold + Albumin <-> AlbCold  (brainVas)

108. hotAlbBind_27 (mw00d63d9d_0890_4e53_9346_32cd29133943)
   Hot + Albumin <-> AlbHot  (brainVas)

109. albDecay_27 (mw1f671aa1_282e_4a24_9295_1ea8f4d1ded5)
   AlbHot -> AlbCold  (brainVas)

110. decay_51 (mw8fef4c4f_ff22_48c9_852a_924d62d7ba4c)
   Hot -> Cold  (brainInt)

111. decay_52 (mw0b55e189_82b2_4de9_a3bd_925e38b2c920)
   Hot -> Cold  (redMarrowVas)

112. coldAlbBind_28 (mwdf024319_9657_4a47_8536_c3e12db1c238)
   Cold + Albumin <-> AlbCold  (redMarrowVas)

113. hotAlbBind_28 (mw4999c817_f870_403e_af95_3aa2d4f966da)
   Hot + Albumin <-> AlbHot  (redMarrowVas)

114. albDecay_28 (mwa2453228_1899_4f15_8806_dbf1e0631cc5)
   AlbHot -> AlbCold  (redMarrowVas)

115. decay_53 (mwa360f9eb_f1ec_47a5_ba6c_cc04f388bd48)
   Hot -> Cold  (redMarrowInt)

116. decay_54 (mwef5b6522_b9e0_479b_aba8_c423cda43440)
   Hot -> Cold  (lungsVas)

117. coldAlbBind_29 (mwaf1fc346_1d60_4c3c_bd10_6f409696cdf0)
   Cold + Albumin <-> AlbCold  (lungsVas)

118. hotAlbBind_29 (mw7631b70a_2004_4ea0_9bac_07626906d789)
   Hot + Albumin <-> AlbHot  (lungsVas)

119. albDecay_29 (mw02b2bceb_c9ca_43fc_a157_2113cd5b5035)
   AlbHot -> AlbCold  (lungsVas)

120. decay_55 (mwa15c7eb1_bf72_4005_aa9b_0a0ca629be0f)
   Hot -> Cold  (lungsInt)

121. decay_56 (mwdf8f1719_34ab_4485_8657_6c0bf2cf416d)
   Hot -> Cold  (adiposeVas)

122. coldAlbBind_30 (mw523d7562_4ad3_40ab_b763_8aae80b13618)
   Cold + Albumin <-> AlbCold  (adiposeVas)

123. hotAlbBind_30 (mw64b52567_77f2_43c7_9388_c251126bc7a7)
   Hot + Albumin <-> AlbHot  (adiposeVas)

124. albDecay_30 (mw77ed306f_bcf1_4a3e_a471_9d5a0862e214)
   AlbHot -> AlbCold  (adiposeVas)

125. decay_57 (mw5298fda3_0e19_4147_90cc_460cfc62401a)
   Hot -> Cold  (adiposeInt)